Purine metabolism (De novo) in an organism or community that the file does not name
Subsystem of SRR9206459.asm1 (Gibbons-Lab/2021_microbiome_course_data), a genome-scale metabolic model of an organism or community that the file does not name. It holds 3 reactions and 4 genes.
The model file names no subsystems; reactions are grouped by the subsystem or pathway that their identifiers have in BiGG, VMH, KEGG or MetaCyc, so a group may be only a fragment of its pathway.

reaction | equation | compartment | EC | gene rule | PMID
Phosphoribosylamine---glycine ligase | ATP + Glycine + 5-Phospho-beta-D-ribosylamine <-> ADP + N1-(5-Phospho-D-ribosyl)glycinamide + H+ + Phosphate | cytosol | 6.3.4.13 | k141_2_14 | -
Phosphoribosylformylglycinamidine cyclo-ligase | ATP + 2-(Formamido)-N1-(5-phospho-D-ribosyl)acetamidine -> ADP + 5-amino-1-(5-phospho-D-ribosyl)imidazole + Phosphate + H+ | cytosol | 6.3.3.1 | k141_2_17 | -
Phosphoribosylaminoimidazole carboxylase  ATP dependent | 5-amino-1-(5-phospho-D-ribosyl)imidazole + ATP + CO2 + H2O -> 5-amino-1-(5-phospho-D-ribosyl)imidazole-4-carboxylate + ADP + 2 H+ + Phosphate | cytosol | - | k141_2_21 and k141_2_22 | -